# Cardiolipin Biosynthesis CL(18:2(9Z,12Z)/22:5(4Z,7Z,10Z,13Z,16Z)/18:2(9Z,12Z)/16:0) (PW302306)

Organism: Mus musculus
Category: Metabolic
Propagated by homology from PW220258

## Summary
Cardiolipin (CL) is an important component of the inner mitochondrial membrane where it constitutes about 20% of the total lipid composition. It is essential for the optimal function of numerous enzymes that are involved in mitochondrial energy metabolism (Wikipedia). Cardiolipin biosynthesis occurs mainly in the mitochondria, but there also exists an alternative synthesis route for CDP-diacylglycerol that takes place in the endoplasmic reticulum. This second route may supplement this pathway. All membrane-localized enzymes are coloured dark green in the image. First, dihydroxyacetone phosphate (or glycerone phosphate) from glycolysis is used by the cytosolic enzyme glycerol-3-phosphate dehydrogenase [NAD(+)] to synthesize sn-glycerol 3-phosphate. Second, the mitochondrial outer membrane enzyme glycerol-3-phosphate acyltransferase esterifies an acyl-group to the sn-1 position of sn-glycerol 3-phosphate to form 1-acyl-sn-glycerol 3-phosphate (lysophosphatidic acid or LPA). Third, the enzyme 1-acyl-sn-glycerol-3-phosphate acyltransferase converts LPA into phosphatidic acid (PA or 1,2-diacyl-sn-glycerol 3-phosphate) by esterifying an acyl-group to the sn-2 position of the glycerol backbone. PA is then transferred to the inner mitochondrial membrane to continue cardiolipin synthesis. Fourth, magnesium-dependent phosphatidate cytidylyltransferase catalyzes the conversion of PA into CDP-diacylglycerol. Fifth, CDP-diacylglycerol--glycerol-3-phosphate 3-phosphatidyltransferase synthesizes phosphatidylglycerophosphate (PGP). Sixth, phosphatidylglycerophosphatase and protein-tyrosine phosphatase dephosphorylates PGP to form phosphatidylglycerol (PG). Last, cardiolipin synthase catalyzes the synthesis of cardiolipin by transferring a phosphatidyl group from a second CDP-diacylglycerol to PG. It requires a divalent metal cation cofactor.

## Reactions among these elements
1. Dihydroxyacetone phosphate + NADH => Glycerol 3-phosphate + NAD; catalysed by Glycerol-3-phosphate dehydrogenase [NAD(+)], cytoplasmic (Gpd1)
2. Linoleoyl-CoA + Glycerol 3-phosphate => Coenzyme A + LysoPA(18:2(9Z,12Z)/0:0); catalysed by Glycerol-3-phosphate acyltransferase (Gpam), glycerol-3-phosphate acyltransferase
3. LysoPA(18:2(9Z,12Z)/0:0) + Osbondoyl-CoA => PA(18:2(9Z,12Z)/22:5(4Z,7Z,10Z,13Z,16Z)) + Coenzyme A; catalysed by 1-Acyl-sn-glycerol-3-phosphate acyltransferase epsilon (Agpat5)
4. Cytidine triphosphate + PA(18:2(9Z,12Z)/22:5(4Z,7Z,10Z,13Z,16Z)) => Pyrophosphate + CDP-DG(18:2(9Z,12Z)/22:5(4Z,7Z,10Z,13Z,16Z)); catalysed by Phosphatidate cytidylyltransferase 2 (Cds2)
5. CDP-DG(18:2(9Z,12Z)/22:5(4Z,7Z,10Z,13Z,16Z)) + Glycerol 3-phosphate => PGP(18:2(9Z,12Z)/22:5(4Z,7Z,10Z,13Z,16Z)) + Cytidine monophosphate; catalysed by CDP-diacylglycerol--glycerol-3-phosphate 3-phosphatidyltransferase, mitochondrial (Pgs1)

## Proteins
Glycerol-3-phosphate dehydrogenase [NAD(+)], cytoplasmic (Gpd1, P13707); Glycerol-3-phosphate dehydrogenase [NAD(+)], cytoplasmic (Gpd1, Q5DTS5); 1-Acyl-sn-glycerol-3-phosphate acyltransferase epsilon (Agpat5, Q9D1E8); 1-acyl-sn-glycerol-3-phosphate acyltransferase epsilon (Agpat5, Q8CGN6); Phosphatidate cytidylyltransferase 2 (Cds2, Q99L43); Phosphatidate cytidylyltransferase 2 (Cds2, Q6NSU1); CDP-diacylglycerol--glycerol-3-phosphate 3-phosphatidyltransferase, mitochondrial (Pgs1, Q8BHF7); CDP-diacylglycerol--glycerol-3-phosphate 3-phosphatidyltransferase, mitochondrial (Pgs1, Q8R4R7); Phosphatidylglycerophosphatase and protein-tyrosine phosphatase 1 (Ptpmt1, Q66GT5); Phosphatidylglycerophosphatase and protein-tyrosine phosphatase 1 (Ptpmt1, Q9D622); Glycerol-3-phosphate acyltransferase; Cardiolipin synthase

## Genes in the diagram
Gpam, Crls1

## Metabolites
CDP-DG(18:2(9Z,12Z)/16:0); CDP-DG(18:2(9Z,12Z)/22:5(4Z,7Z,10Z,13Z,16Z)); Coenzyme A; Cytidine monophosphate; Cytidine triphosphate; Dihydroxyacetone phosphate; Glycerol 3-phosphate; Hydrogen Ion; Linoleoyl-CoA; LysoPA(18:2(9Z,12Z)/0:0); NAD; NADH; Osbondoyl-CoA; PA(18:2(9Z,12Z)/22:5(4Z,7Z,10Z,13Z,16Z)); PG(16:0/16:0); PGP(18:2(9Z,12Z)/22:5(4Z,7Z,10Z,13Z,16Z)); Phosphate; Pyrophosphate; Water